iRHx_blood_KO_ppc.smbl (St659/SodalisFBAEvolution): Intracellular demand
Organism: an organism or community that the file does not name
1 reaction.
The model file names no subsystems; reactions are grouped by the subsystem or pathway that their identifiers have in BiGG, VMH, KEGG or MetaCyc, so a group may be only a fragment of its pathway.

Boundary reactions, cytosol, leaves the system: 4-Hydroxy-benzyl alcohol.